A KEGG organism pathway
Organism: Bacillus subtilis QB928 (Prokaryotes > Bacteria > Bacilli > Bacillus)
Projected from a reference pathway through KEGG orthologs, so not all of it need apply to this organism.

Reactions:
  Genistein + ATP + H2O <=> Genistein 7-O-phosphate + AMP + Orthophosphate (R13681, EC 2.7.9.7). Catalysed by phenolic phosphate synthase: yvkC (B657_35190).
  Genistein + ATP + H2O <=> Genistein 4'-O-phosphate + AMP + Orthophosphate (R13682, EC 2.7.9.7). Catalysed by phenolic phosphate synthase: yvkC.

Name of this pathway: Degradation of flavonoids - Bacillus subtilis QB928
KEGG pathway bsq00946
Class: Metabolism > Biosynthesis of other secondary metabolites
